One subsystem of Model Exported from COBRA Toolbox (emilpaulitz/PCM), a genome-scale metabolic model of Arabidopsis thaliana: 11 reactions and 30 genes.

1. 2-phospho-D-glycerate hydro-lyase (phosphoenolpyruvate-forming), EC 4.2.1.11
   2-Phosphoglycerate <=> H2O, water + Phosphoenolpyruvate  (chloroplast)
   Genes: LOC117841984 or lcl_NC_048264.1_prot_XP_034578204.1_2250

2. D-Fructose-1,6-bisphosphate 1-phosphohydrolase, EC 3.1.3.11
   H2O, water + Fructose 1,6-bisphosphate => Orthophosphate + 2 H+, proton + D-Fructose 6-phosphate  (chloroplast)
   Genes: LOC117838929 or LOC117852288 or lcl_NC_048271.1_prot_XP_034575026.1_5179

3. ATP:D-fructose-6-phosphate 1-phosphotransferase, EC 2.7.1.11
   Adenosine 5-triphosphate + H+, proton + D-Fructose 6-phosphate => Adenosine 5-diphosphate + Fructose 1,6-bisphosphate  (chloroplast)
   Genes: LOC117861651

4. ATP:3-phospho-D-glycerate 1-phosphotransferase, EC 2.7.2.3
   Adenosine 5-triphosphate + 3-Phosphoglycerate <=> Adenosine 5-diphosphate + 3-Phospho-D-glyceroyl phosphate  (chloroplast)
   Genes: LOC117849467 or LOC117858211 or lcl_NC_048263.1_prot_XP_034581096.1_837 or lcl_NC_048263.1_prot_XP_034581102.1_838 or lcl_NC_048265.1_prot_XP_034586922.1_2161 or lcl_NC_048266.1_prot_XP_034589167.1_2933 or lcl_NC_048267.1_prot_XP_034597127.1_4003 or lcl_NC_048267.1_prot_XP_034597128.1_4004

5. Pyr kinase, EC 2.7.1.40
   Adenosine 5-diphosphate + Phosphoenolpyruvate + H+, proton => Adenosine 5-triphosphate + Pyruvate  (chloroplast)
   Genes: (PKp3 and (lcl_NC_048264.1_prot_XP_034582434.1_668 or lcl_NC_048271.1_prot_XP_034575845.1_584)) or ((lcl_NC_048264.1_prot_XP_034582434.1_668 or lcl_NC_048271.1_prot_XP_034575845.1_584) and lcl_NC_048267.1_prot_XP_034596223.1_2892)

6. ATP:pyruvate,water phosphotransferase, EC 2.7.9.2
   H2O, water + Adenosine 5-triphosphate + Pyruvate => Orthophosphate + Adenosine 5-monophosphate + Phosphoenolpyruvate + 2 H+, proton  (chloroplast)
   Genes: GRMZM2G412611_T01.CDS
   Note: Evidence and GPR from Uniprot or BRENDA

7. D-glyceraldehyde-3-phosphate:NAD+ oxidoreductase (phosphorylating), EC 1.2.1.12, 1.2.1.59
   NAD+ + Orthophosphate + Glyceraldehyde 3-phosphate <=> NADH + H+, proton + 3-Phospho-D-glyceroyl phosphate  (chloroplast)
   Genes: lcl_NC_048263.1_prot_XP_034605698.1_812

8. D-fructose-1,6-bisphosphate D-glyceraldehyde-3-phosphate-lyase (glycerone-phosphate-forming), EC 4.1.2.13
   Fructose 1,6-bisphosphate <=> 4 H+, proton + Dihydroxyacetone phosphate + Glyceraldehyde 3-phosphate  (chloroplast)
   Genes: LOC117833916 or LOC117854880 or LOC117863190 or lcl_NC_048267.1_prot_XP_034593033.1_914 or lcl_NC_048269.1_prot_XP_034602696.1_3466 or lcl_NC_048270.1_prot_XP_034569399.1_565

9. D-glyceraldehyde-3-phosphate aldose-ketose-isomerase, EC 5.3.1.1
   Glyceraldehyde 3-phosphate <=> Dihydroxyacetone phosphate  (chloroplast)
   Genes: LOC117845549

10. alpha-D-Glucose 6-phosphate ketol-isomerase, EC 5.3.1.9
   alpha-D-Glucose 6-phosphate <=> D-Fructose 6-phosphate  (chloroplast)
   Genes: LOC117843611 or lcl_NC_048264.1_prot_XP_034580152.1_2732

11. D-phosphoglycerate 2,3-phosphomutase, EC 5.4.2.11, 5.4.2.12
   2-Phosphoglycerate <=> 3-Phosphoglycerate  (chloroplast)
   Genes: lcl_NC_048263.1_prot_XP_034574356.1_3755

Subsystem: MetaCyc:glycolysis I (from glucose 6-phosphate)